# Oxidative phosphorylation - Pantoea sp. SO10
KEGG pathway pans00190
Organism: Pantoea sp. SO10 (Prokaryotes > Bacteria > Enterobacteria > Pantoea)
The steps and any description are KEGG's general ones. This genome's genes are matched to them by orthology.
Class: Metabolism > Energy metabolism

Reactions:
Succinate + Quinone => Fumarate + Hydroquinone. Quinone + Succinate <=> Hydroquinone + Fumarate (R02164, EC 1.3.5.1). Catalysed by succinate dehydrogenase flavoprotein subunit: sdhA (FCN45_05845); succinate dehydrogenase iron-sulfur subunit: FCN45_05850; succinate dehydrogenase cytochrome b subunit: sdhC (FCN45_05835); succinate dehydrogenase membrane anchor subunit: sdhD (FCN45_05840).
Ubiquinone + NADH + H+ => Ubiquinol + NAD+. Ubiquinone + NADH + H+ + 4 H+ <=> Ubiquinol + NAD+ + 4 H+ (R11945, EC 7.1.1.2). Catalysed by NADH-quinone oxidoreductase subunit A: FCN45_13235; NADH-quinone oxidoreductase subunit B: FCN45_13230; NADH-quinone oxidoreductase subunit E: nuoE (FCN45_13220); NADH-quinone oxidoreductase subunit F: nuoF (FCN45_13215); NADH-quinone oxidoreductase subunit G: nuoG (FCN45_13210); NADH-quinone oxidoreductase subunit H: nuoH (FCN45_13205); NADH-quinone oxidoreductase subunit I: nuoI (FCN45_13200); NADH-quinone oxidoreductase subunit J: nuoJ (FCN45_13195); NADH-quinone oxidoreductase subunit K: nuoK (FCN45_13190); NADH-quinone oxidoreductase subunit L: nuoL (FCN45_13185); NADH-quinone oxidoreductase subunit M: nuoM (FCN45_13180); NADH-quinone oxidoreductase subunit N: nuoN (FCN45_13175); NADH-quinone oxidoreductase subunit C/D: nuoC (FCN45_13225).

Other genes on the map:
FCN45_07715: NAD(P)/FAD-dependent oxidoreductase [K03885; EC 1.6.5.9]
cyoE (FCN45_04760): protoheme IX farnesyltransferase [K02257; EC 2.5.1.141]
FCN45_04765: cytochrome o ubiquinol oxidase subunit IV [K02300]
FCN45_04770: cytochrome o ubiquinol oxidase subunit III [K02299]
FCN45_04775: cytochrome o ubiquinol oxidase subunit I [K02298; EC 7.1.1.3]
FCN45_04780: cytochrome o ubiquinol oxidase subunit II [K02297; EC 7.1.1.3]
cydA (FCN45_05875): cytochrome ubiquinol oxidase subunit I [K00425; EC 7.1.1.7]
FCN45_15805: cytochrome ubiquinol oxidase subunit I [K00425; EC 7.1.1.7]
FCN45_05880: cytochrome d ubiquinol oxidase subunit II [K00426; EC 7.1.1.7]
cydB (FCN45_15800): cytochrome d ubiquinol oxidase subunit II [K00426; EC 7.1.1.7]
cydX (FCN45_05885): cytochrome bd-I oxidase subunit CydX [K00424; EC 7.1.1.7]
atpA (FCN45_19490): F0F1 ATP synthase subunit alpha [K02111; EC 7.1.2.2, 7.2.2.1]
atpD (FCN45_19500): F0F1 ATP synthase subunit beta [K02112; EC 7.1.2.2, 7.2.2.1]
atpG (FCN45_19495): F0F1 ATP synthase subunit gamma [K02115]
atpH (FCN45_19485): F0F1 ATP synthase subunit delta [K02113]
atpC (FCN45_19505): F0F1 ATP synthase subunit epsilon [K02114]
atpB (FCN45_19470): F0F1 ATP synthase subunit A [K02108]
atpF (FCN45_19480): F0F1 ATP synthase subunit B [K02109]
atpE (FCN45_19475): F0F1 ATP synthase subunit C [K02110]
FCN45_17065: inorganic diphosphatase [K01507; EC 3.6.1.1]
ppk1 (FCN45_14125): polyphosphate kinase 1 [K00937; EC 2.7.4.1]

Modules complete in this genome:
Cytochrome bd ubiquinol oxidase (M00153)
NADH:quinone oxidoreductase, prokaryotes (M00144)
Succinate dehydrogenase, prokaryotes (M00149)
Cytochrome o ubiquinol oxidase (M00417)
F-type ATPase, prokaryotes and chloroplasts (M00157)
